A KEGG organism pathway
Organism: Rhizobium etli CFN 42 (Prokaryotes > Bacteria > Alphaproteobacteria > Rhizobium)
The steps and any description are KEGG's general ones. This genome's genes are matched to them by orthology.

[Reaction sequence 1 (genes listed for only part of it)]
1. Palmitoyl-CoA => trans-Hexadec-2-enoyl-CoA. Palmitoyl-CoA + FAD <=> trans-Hexadec-2-enoyl-CoA + FADH2 (R01279, EC 1.3.8.7). Catalysed by acyl-CoA dehydrogenase: acd2 (RHE_CH04044), RHE_PC00127.
2. trans-Hexadec-2-enoyl-CoA <=> (S)-3-Hydroxyhexadecanoyl-CoA. (S)-3-Hydroxyhexadecanoyl-CoA <=> trans-Hexadec-2-enoyl-CoA + H2O (R04738, EC 4.2.1.17). Catalysed by enoyl-CoA hydratase: rpsT (RHE_CH00357); 3-hydroxyacyl-CoA dehydrogenase / enoyl-CoA hydratase / 3-hydroxybutyryl-CoA epimerase: fadB2 (RHE_CH00559).
3. (S)-3-Hydroxyhexadecanoyl-CoA <=> 3-Oxopalmitoyl-CoA. (S)-3-Hydroxyhexadecanoyl-CoA + NAD+ <=> 3-Oxopalmitoyl-CoA + NADH + H+ (R04737, EC 1.1.1.35). Catalysed by 3-hydroxyacyl-CoA dehydrogenase / enoyl-CoA hydratase / 3-hydroxybutyryl-CoA epimerase: fadB2.
4. 3-Oxopalmitoyl-CoA <=> Tetradecanoyl-CoA + Acetyl-CoA. Reaction R03991. No gene is listed for this step.
5. Tetradecanoyl-CoA => trans-Tetradec-2-enoyl-CoA. Tetradecanoyl-CoA + FAD <=> trans-Tetradec-2-enoyl-CoA + FADH2 (R03990, EC 1.3.8.7). Catalysed by acyl-CoA dehydrogenase: acd2, RHE_PC00127.
6. trans-Tetradec-2-enoyl-CoA <=> (S)-3-Hydroxytetradecanoyl-CoA. (S)-3-Hydroxytetradecanoyl-CoA <=> trans-Tetradec-2-enoyl-CoA + H2O (R04740, EC 4.2.1.17). Catalysed by enoyl-CoA hydratase: rpsT; 3-hydroxyacyl-CoA dehydrogenase / enoyl-CoA hydratase / 3-hydroxybutyryl-CoA epimerase: fadB2.
7. (S)-3-Hydroxytetradecanoyl-CoA <=> 3-Oxotetradecanoyl-CoA. (S)-3-Hydroxytetradecanoyl-CoA + NAD+ <=> 3-Oxotetradecanoyl-CoA + NADH (R04739, EC 1.1.1.35). Catalysed by 3-hydroxyacyl-CoA dehydrogenase / enoyl-CoA hydratase / 3-hydroxybutyryl-CoA epimerase: fadB2.
8. 3-Oxotetradecanoyl-CoA <=> Lauroyl-CoA + Acetyl-CoA. Reaction R03858. No gene is listed for this step.
9. Lauroyl-CoA => 2-trans-Dodecenoyl-CoA. Lauroyl-CoA + FAD <=> 2-trans-Dodecenoyl-CoA + FADH2 (R03857, EC 1.3.8.7). Catalysed by acyl-CoA dehydrogenase: acd2, RHE_PC00127.
10. 2-trans-Dodecenoyl-CoA <=> (S)-3-Hydroxydodecanoyl-CoA. (S)-3-Hydroxydodecanoyl-CoA <=> 2-trans-Dodecenoyl-CoA + H2O (R04170, EC 4.2.1.17). Catalysed by enoyl-CoA hydratase: rpsT; 3-hydroxyacyl-CoA dehydrogenase / enoyl-CoA hydratase / 3-hydroxybutyryl-CoA epimerase: fadB2.
11. (S)-3-Hydroxydodecanoyl-CoA <=> 3-Oxododecanoyl-CoA. (S)-3-Hydroxydodecanoyl-CoA + NAD+ <=> 3-Oxododecanoyl-CoA + NADH + H+ (R04741, EC 1.1.1.35). Catalysed by 3-hydroxyacyl-CoA dehydrogenase / enoyl-CoA hydratase / 3-hydroxybutyryl-CoA epimerase: fadB2.
12. 3-Oxododecanoyl-CoA <=> Decanoyl-CoA + Acetyl-CoA. Reaction R04742. No gene is listed for this step.
13. Decanoyl-CoA => trans-Dec-2-enoyl-CoA. Decanoyl-CoA + FAD <=> trans-Dec-2-enoyl-CoA + FADH2 (R04754, EC 1.3.8.7). Catalysed by acyl-CoA dehydrogenase: acd2, RHE_PC00127.
14. trans-Dec-2-enoyl-CoA <=> (S)-Hydroxydecanoyl-CoA. (S)-Hydroxydecanoyl-CoA <=> trans-Dec-2-enoyl-CoA + H2O (R04744, EC 4.2.1.17). Catalysed by enoyl-CoA hydratase: rpsT; 3-hydroxyacyl-CoA dehydrogenase / enoyl-CoA hydratase / 3-hydroxybutyryl-CoA epimerase: fadB2.
15. (S)-Hydroxydecanoyl-CoA <=> 3-Oxodecanoyl-CoA. Reaction R04743. No gene is listed for this step.
16. 3-Oxodecanoyl-CoA <=> Octanoyl-CoA + Acetyl-CoA. Reaction R03778. No gene is listed for this step.
17. Octanoyl-CoA => trans-Oct-2-enoyl-CoA. Octanoyl-CoA + FAD <=> trans-Oct-2-enoyl-CoA + FADH2 (R03777, EC 1.3.8.7). Catalysed by acyl-CoA dehydrogenase: acd2, RHE_PC00127.
18. trans-Oct-2-enoyl-CoA <=> (S)-3-Hydroxyoctanoyl-CoA. (S)-3-Hydroxyoctanoyl-CoA <=> trans-Oct-2-enoyl-CoA + H2O (R04746, EC 4.2.1.17). Catalysed by enoyl-CoA hydratase: rpsT; 3-hydroxyacyl-CoA dehydrogenase / enoyl-CoA hydratase / 3-hydroxybutyryl-CoA epimerase: fadB2.
19. (S)-3-Hydroxyoctanoyl-CoA <=> 3-Oxooctanoyl-CoA. (S)-3-Hydroxyoctanoyl-CoA + NAD+ <=> 3-Oxooctanoyl-CoA + NADH + H+ (R04745, EC 1.1.1.35). Catalysed by 3-hydroxyacyl-CoA dehydrogenase / enoyl-CoA hydratase / 3-hydroxybutyryl-CoA epimerase: fadB2.
20. 3-Oxooctanoyl-CoA <=> Hexanoyl-CoA + Acetyl-CoA. Reaction R04747. No gene is listed for this step.
21. Hexanoyl-CoA => trans-Hex-2-enoyl-CoA. Hexanoyl-CoA + FAD <=> trans-Hex-2-enoyl-CoA + FADH2 (R04751, EC 1.3.8.1, 1.3.8.7). Catalysed by butyryl-CoA dehydrogenase: RHE_PC00069; acyl-CoA dehydrogenase: acd2, RHE_PC00127.
22. trans-Hex-2-enoyl-CoA <=> (S)-Hydroxyhexanoyl-CoA. (S)-Hydroxyhexanoyl-CoA <=> trans-Hex-2-enoyl-CoA + H2O (R04749, EC 4.2.1.17). Catalysed by enoyl-CoA hydratase: rpsT; 3-hydroxyacyl-CoA dehydrogenase / enoyl-CoA hydratase / 3-hydroxybutyryl-CoA epimerase: fadB2.
23. (S)-Hydroxyhexanoyl-CoA <=> 3-Oxohexanoyl-CoA. (S)-Hydroxyhexanoyl-CoA + NAD+ <=> 3-Oxohexanoyl-CoA + NADH + H+ (R04748, EC 1.1.1.35). Catalysed by 3-hydroxyacyl-CoA dehydrogenase / enoyl-CoA hydratase / 3-hydroxybutyryl-CoA epimerase: fadB2.
24. 3-Oxohexanoyl-CoA <=> Butanoyl-CoA + Acetyl-CoA. Acetyl-CoA + Butanoyl-CoA <=> CoA + 3-Oxohexanoyl-CoA (R01177, EC 2.3.1.9). Catalysed by acetyl-CoA C-acetyltransferase: fadA (RHE_CH00558), phbAch (RHE_CH04018), RHE_PC00068, phbAf (RHE_PF00014).
25. Butanoyl-CoA => Crotonoyl-CoA. Butanoyl-CoA + FAD <=> FADH2 + Crotonoyl-CoA (R01175, EC 1.3.8.1, 1.3.8.7). Catalysed by butyryl-CoA dehydrogenase: RHE_PC00069; acyl-CoA dehydrogenase: acd2, RHE_PC00127.
26. Crotonoyl-CoA <=> (S)-3-Hydroxybutanoyl-CoA. (S)-3-Hydroxybutanoyl-CoA <=> Crotonoyl-CoA + H2O (R03026, EC 4.2.1.17). Catalysed by enoyl-CoA hydratase: rpsT; 3-hydroxyacyl-CoA dehydrogenase / enoyl-CoA hydratase / 3-hydroxybutyryl-CoA epimerase: fadB2.
27. (S)-3-Hydroxybutanoyl-CoA <=> Acetoacetyl-CoA. (S)-3-Hydroxybutanoyl-CoA + NAD+ <=> Acetoacetyl-CoA + NADH + H+ (R01975, EC 1.1.1.35). Catalysed by 3-hydroxyacyl-CoA dehydrogenase / enoyl-CoA hydratase / 3-hydroxybutyryl-CoA epimerase: fadB2.
28. Acetoacetyl-CoA <=> Acetyl-CoA. 2 Acetyl-CoA <=> CoA + Acetoacetyl-CoA (R00238, EC 2.3.1.9). Catalysed by acetyl-CoA C-acetyltransferase: fadA, phbAch, RHE_PC00068, phbAf.

[Further reactions]
  Hexadecanoic acid <=> Palmitoyl-CoA. ATP + Hexadecanoic acid + CoA <=> AMP + Palmitoyl-CoA + Diphosphate (R01280, EC 6.2.1.3). Catalysed by long-chain-fatty-acid---CoA ligase: fadD (RHE_CH00478).
  (S)-3-Hydroxybutanoyl-CoA <=> (R)-3-Hydroxybutanoyl-CoA (R03276, EC 5.1.2.3). Catalysed by 3-hydroxyacyl-CoA dehydrogenase / enoyl-CoA hydratase / 3-hydroxybutyryl-CoA epimerase: fadB2.
  Acyl-carrier protein + Long-chain fatty acid <=> Long-chain acyl-[acyl-carrier protein]. ATP + Long-chain fatty acid + Acyl-carrier protein <=> AMP + Diphosphate + Long-chain acyl-[acyl-carrier protein] (R01406, EC 6.2.1.20). Catalysed by acyl-[acyl-carrier-protein]-phospholipid O-acyltransferase / long-chain-fatty-acid--[acyl-carrier-protein] ligase: aas (RHE_CH01022).
  Glutaryl-CoA => Crotonoyl-CoA. Glutaryl-CoA + FAD <=> FADH2 + Crotonoyl-CoA + CO2 (R02487, EC 1.3.8.6). Catalysed by glutaryl-CoA dehydrogenase: gcdH (RHE_PE00272).
  Primary alcohol <=> Aldehyde. Primary alcohol + NAD+ <=> Aldehyde + NADH + H+ (R00623, EC 1.1.1.1). Catalysed by alcohol dehydrogenase: RHE_CH02884, RHE_CH01189, RHE_CH02474, RHE_CH00460, RHE_PD00107, RHE_PF00203; S-(hydroxymethyl)glutathione dehydrogenase / alcohol dehydrogenase: adhCf (RHE_PF00402), adhCch (RHE_CH02227), RHE_PD00107; alcohol dehydrogenase, propanol-preferring: adhA2 (RHE_PC00106), adhA1 (RHE_PC00105).
  Aldehyde <=> Fatty acid. Aldehyde + NAD+ + H2O <=> Fatty acid + NADH + H+ (R00631, EC 1.2.1.3). Catalysed by aldehyde dehydrogenase (NAD+): RHE_PF00338, RHE_PF00359.
  Oxidized rubredoxin => Reduced rubredoxin. 2 Reduced rubredoxin + NAD+ + H+ <=> 2 Oxidized rubredoxin + NADH (R02000, EC 1.18.1.3). Catalysed by 3-phenylpropionate/trans-cinnamate dioxygenase ferredoxin reductase component: RHE_CH01347, mocFch (RHE_CH02643), mocFe (RHE_PE00444).

The pathway described above: Fatty acid degradation - Rhizobium etli CFN 42
KEGG pathway ret00071
Class: Metabolism > Lipid metabolism

[Modules complete in this genome]
  beta-Oxidation, acyl-CoA synthesis (M00086)
